G177_gf (liaochen1988/Deep_learning_metabolomics_Sergei): Transport, Outer Membrane
Organism: an organism or community that the file does not name
7 reactions.
The model file names no subsystems; reactions are grouped by the subsystem or pathway that their identifiers have in BiGG, VMH, KEGG or MetaCyc, so a group may be only a fragment of its pathway.

1. 4-Hydroxybenzoate transport (extracellular) (4HBZtex)
   4-Hydroxybenzoate [extracellular space] <-> 4-Hydroxybenzoate [periplasm]

2. L Alaninyltryptophan transport via diffusion  extracellular to periplasm (ALATRPtex)
   L alaninyltryptophan [extracellular space] <-> L alaninyltryptophan [periplasm]

3. Cellulose export system (CELLex)
   Cellulose (n=4 repeating units) [periplasm] -> Cellulose (n=4 repeating units) [extracellular space]

4. FAD transport, outer membrane (FADtex)
   FAD [periplasm] <-> FAD [extracellular space]

5. Hexadecenoate transport via facilitated irreversible diffusion (extracellular to periplasm) (HDCEAtexi)
   Hexadecenoate (n-C16:1) [extracellular space] -> Hexadecenoate (n-C16:1) [periplasm]

6. R 3 Hydroxy acid transport diffusion C120  extracellular to periplasm (RHA120tex)
   3 Hydroxydodecanoic acid [periplasm] <-> 3 Hydroxydodecanoic acid [extracellular space]

7. R 3 Hydroxy acid transport diffusion C80  extracellular to periplasm (RHA80tex)
   3 hydroxyoctanoic acid [periplasm] <-> 3 hydroxyoctanoic acid [extracellular space]